One subsystem of SRR9275450.asm1 (Gibbons-Lab/2021_microbiome_course_data), a genome-scale metabolic model of an organism or community that the file does not name: 14 reactions and 3 genes.
The model file names no subsystems; reactions are grouped by the subsystem or pathway that their identifiers have in BiGG, VMH, KEGG or MetaCyc, so a group may be only a fragment of its pathway.

1. Betaine-aldehyde dehydrogenase, EC 1.2.1.8
   Betaine aldehyde + H2O + NADP+ -> Glycine betaine + 2 H+ + NADPH  (cytosol)

2. Creatinase
   Creatine cytosol + H2O -> Sarcosine + Urea  (cytosol)

3. Sarcosine oxidase  tetrahydrofolate dependent
   O2 + Sarcosine + 5,6,7,8-Tetrahydrofolate -> Glycine + Hydrogen peroxide + 5,10-Methylenetetrahydrofolate  (cytosol)

4. Carnitine 3 dehydrogenase
   L-Carnitine + NAD+ -> 3 dehydrocarnitine + H+ + NADH  (cytosol)

5. 3 oxoacid CoA transferase  Succinyl CoA dehydrocarnitine
   3 dehydrocarnitine + Succinyl-CoA -> 3 dehydrocarnitine coenzyme A + Succinate  (cytosol)

6. Glycine betaine CoA C acetyltransferase
   CoA + 3 dehydrocarnitine coenzyme A <-> Acetyl-CoA + Glycine betaine coenzyme A  (cytosol)

7. Glycine betaine CoA thioesterase
   Glycine betaine coenzyme A + H2O -> CoA + Glycine betaine + H+  (cytosol)

8. Creatinine iminohydrolase
   Creatinine + H2O + H+ -> N Methylhydantoin + Ammonium  (cytosol)
   Genes: k141_27_28

9. N methylhydantoinase  ATP hydrolysing
   ATP + 2 H2O + N Methylhydantoin -> N Carbamoylsarcosine + ADP + 2 H+ + Phosphate  (cytosol)

10. N carbamoylsarcosine amidohydrolase
   N Carbamoylsarcosine + H2O + 2 H+ -> CO2 + Ammonium + Sarcosine  (cytosol)

11. Gamma glutamyl delta amino valeric acid hydrolase
   Gamma glutamyl gamma delta Aminovalerate acid + H2O -> 5-Aminopentanoate + L-Glutamate  (cytosol)
   Genes: k141_69_157

12. Gamma glutamyl cadaverine synthase
   1,5-Diaminopentane + ATP + L-Glutamate -> ADP + Gamma glutamyl cadaverine synthase + H+ + Phosphate  (cytosol)
   Genes: k141_61_11

13. Gamma glutamyl cadaverine oxidase
   Gamma glutamyl cadaverine synthase + H2O + O2 -> Gamma glutamyl delta Aminopentanal + Hydrogen peroxide + Ammonium  (cytosol)

14. Gamma glutamyl delta aminovalerate dehydrogenase
   Gamma glutamyl delta Aminopentanal + H2O + NAD+ <-> Gamma glutamyl gamma delta Aminovalerate acid + 2 H+ + NADH  (cytosol)

Subsystem: Alternate Carbon and Nitrogen source, Amines and Polyamines Metabolism